Pathway: Tryptophan metabolism - Cronobacter sakazakii ATCC 29544
KEGG pathway csj00380
Organism: Cronobacter sakazakii ATCC 29544 (Prokaryotes > Bacteria > Enterobacteria > Cronobacter)
Genes are placed on KEGG's reference pathway by orthology. The organism may not use every step.
Class: Metabolism > Amino acid metabolism

## Reactions
- 3-Hydroxyanthranilate => Cinnavalininate. 2 3-Hydroxyanthranilate + 4 Oxygen <=> Cinnavalininate + 2 Superoxide + 2 Hydrogen peroxide + 2 H+ (R02670, EC 1.11.1.21, 1.11.1.6). Catalysed by catalase: CSK29544_03432; catalase-peroxidase: CSK29544_01642.
- Indolepyruvate => Indole-3-acetaldehyde. Indolepyruvate <=> Indole-3-acetaldehyde + CO2 (R01974, EC 4.1.1.74). Catalysed by indolepyruvate decarboxylase: CSK29544_02057.
- 2-Oxoadipate => Glutaryl-CoA. 2-Oxoadipate + CoA + NAD+ <=> Glutaryl-CoA + CO2 + NADH + H+ (R01933, EC 1.2.1.-). Catalysed by dihydrolipoyl dehydrogenase: CSK29544_00143; 2-oxoglutarate dehydrogenase E2 component (dihydrolipoamide succinyltransferase): CSK29544_03916.
- Crotonoyl-CoA => (S)-3-Hydroxybutanoyl-CoA. (S)-3-Hydroxybutanoyl-CoA <=> Crotonoyl-CoA + H2O (R03026, EC 4.2.1.17). Catalysed by 3-hydroxyacyl-CoA dehydrogenase / enoyl-CoA hydratase / 3-hydroxybutyryl-CoA epimerase: CSK29544_02191; 3-hydroxyacyl-CoA dehydrogenase / enoyl-CoA hydratase / 3-hydroxybutyryl-CoA epimerase / enoyl-CoA isomerase: CSK29544_00675.
- (S)-3-Hydroxybutanoyl-CoA => Acetoacetyl-CoA. (S)-3-Hydroxybutanoyl-CoA + NAD+ <=> Acetoacetyl-CoA + NADH + H+ (R01975, EC 1.1.1.35). Catalysed by 3-hydroxyacyl-CoA dehydrogenase / enoyl-CoA hydratase / 3-hydroxybutyryl-CoA epimerase: CSK29544_02191; 3-hydroxyacyl-CoA dehydrogenase / enoyl-CoA hydratase / 3-hydroxybutyryl-CoA epimerase / enoyl-CoA isomerase: CSK29544_00675.
- Acetoacetyl-CoA => Acetyl-CoA. 2 Acetyl-CoA <=> CoA + Acetoacetyl-CoA (R00238, EC 2.3.1.9). Catalysed by acetyl-CoA C-acetyltransferase: CSK29544_01707.

## Compounds on the reference map, across all species
Acetyl-CoA; L-Tryptophan; Anthranilate; 2-Oxoadipate; L-Kynurenine; Indolepyruvate; Acetoacetyl-CoA; Tryptamine; Indole; Glutaryl-CoA; 3-Hydroxyanthranilate; Indole-3-acetaldehyde; 5-Hydroxy-L-tryptophan; Serotonin; Crotonoyl-CoA; Indole-3-acetate; Indole-3-ethanol; N-Acetylserotonin; 7,8-Dihydroxykynurenate; (S)-3-Hydroxybutanoyl-CoA; 7,8-Dihydro-7,8-dihydroxykynurenate; 4-(2-Aminophenyl)-2,4-dioxobutanoate; Melatonin; 4-Hydroxy-2-quinolinecarboxylic acid; 2-Aminophenol; 2-Aminophenoxazin-3-one; N-Acetylisatin; 2-Aminomuconate; N-Acetylindoxyl; Xanthurenic acid; (Indol-3-yl)acetamide; L-Formylkynurenine; 2,3-Dihydroxyindole; Indole-3-acetaldehyde oxime; 3-Indoleacetonitrile; 3-Hydroxy-L-kynurenine; (Indol-3-yl)glycolaldehyde; gamma-Oxalocrotonate; 2-Formylaminobenzaldehyde; Quinolinate; 2-Aminomuconate semialdehyde; 2-Amino-3-carboxymuconate semialdehyde; 5-Hydroxyindoleacetaldehyde; 5-Hydroxyindoleacetate; 3-Hydroxykynurenamine; 4,8-Dihydroxyquinoline; 5-Hydroxykynurenamine; 4,6-Dihydroxyquinoline; Cinnavalininate; 5-(3'-Carboxy-3'-oxopropenyl)-4,6-dihydroxypicolinate; Formyl-N-acetyl-5-methoxykynurenamine; 6-Hydroxymelatonin; 3-Methylindolepyruvate; 4-(2-Amino-3-hydroxyphenyl)-2,4-dioxobutanoate; 5-Hydroxyindolepyruvate; Formyl-5-hydroxykynurenamine; 5-Hydroxy-N-formylkynurenine; 5-Hydroxykynurenine; 4-(2-Amino-5-hydroxyphenyl)-2,4-dioxobutanoate; Formylanthranilate; 5-(2'-Formylethyl)-4,6-dihydroxypicolinate; 5-(2'-Carboxyethyl)-4,6-dihydroxypicolinate; 5-(3'-Carboxy-3'-oxopropyl)-4,6-dihydroxypicolinate; Indoxyl; 5-Methoxytryptamine; 5-Methoxyindoleacetate; 6-Hydroxykynurenate; 8-Methoxykynurenate; 3-Methoxyanthranilate; 5-Hydroxyindoleacetylglycine; 3-Methyldioxyindole; 2-Formaminobenzoylacetate; Glucobrassicin; N-Methylserotonin; N-Methyltryptamine; Skatole; Picolinic acid; Indolylmethylthiohydroximate; Indolylmethyl-desulfoglucosinolate; S-(Indolylmethylthiohydroximoyl)-L-cysteine; N-Hydroxyl-tryptamine; (R)-(Indol-3-yl)lactate; 2-Oxoindole-3-acetate

## Related pathways
- Glycolysis / Gluconeogenesis; Benzoate degradation; Phenylalanine, tyrosine and tryptophan biosynthesis; Aminobenzoate degradation; Nicotinate and nicotinamide metabolism
